# Biosynthesis of nucleotide sugars - Lonchura striata (white-rumped munia)
KEGG pathway lsr01250
Organism: Lonchura striata (white-rumped munia) (Eukaryotes > Animals > Birds > Passeriformes)
Projected from a reference pathway through KEGG orthologs, so not all of it need apply to this organism.
Class: Pathway map

[CMP-Neu5Ac/Neu5Gc biosynthesis, animals, UDP-GlcNAc => CMP-Neu5Ac => CMP-Neu5Gc (module M00955, complete in this genome)]
Step 1: UDP-N-acetyl-alpha-D-glucosamine => N-Acetyl-D-mannosamine. UDP-N-acetyl-alpha-D-glucosamine + H2O <=> N-Acetyl-D-mannosamine + UDP (R00414, EC 3.2.1.183). Catalysed by bifunctional UDP-N-acetylglucosamine 2-epimerase / N-acetylmannosamine kinase: GNE (110472305).
Step 2: N-Acetyl-D-mannosamine => N-Acetyl-D-mannosamine 6-phosphate. ATP + N-Acetyl-D-mannosamine <=> ADP + N-Acetyl-D-mannosamine 6-phosphate (R02705, EC 2.7.1.60). Catalysed by bifunctional UDP-N-acetylglucosamine 2-epimerase / N-acetylmannosamine kinase: GNE.
Step 3: N-Acetyl-D-mannosamine 6-phosphate => N-Acetylneuraminate 9-phosphate. N-Acetylneuraminate 9-phosphate + Orthophosphate <=> N-Acetyl-D-mannosamine 6-phosphate + Phosphoenolpyruvate + H2O (R04435, EC 2.5.1.56, 2.5.1.57). Catalysed by sialic acid synthase: NANS (110472303).
Step 4: N-Acetylneuraminate 9-phosphate => N-Acetylneuraminate. N-Acetylneuraminate 9-phosphate + H2O <=> N-Acetylneuraminate + Orthophosphate (R01805, EC 3.1.3.29). Catalysed by N-acylneuraminate-9-phosphatase: NANP (110469408).
Step 5: N-Acetylneuraminate <=> CMP-N-acetylneuraminate. CTP + N-Acetylneuraminate <=> Diphosphate + CMP-N-acetylneuraminate (R01117, EC 2.7.7.43). Catalysed by N-acylneuraminate/3-deoxy-D-glycero-D-galacto-nononate cytidylyltransferase: CMAS (110475217).
Step 6: CMP-N-acetylneuraminate <=> CMP-N-glycoloylneuraminate. Reaction R01115. No gene is listed for this step.

[UDP-GlcNAc biosynthesis, eukaryotes, Fru-6P => UDP-GlcNAc (module M00892, complete in this genome)]
Step 1: D-Fructose 6-phosphate => D-Glucosamine 6-phosphate. L-Glutamine + D-Fructose 6-phosphate <=> L-Glutamate + D-Glucosamine 6-phosphate (R00768, EC 2.6.1.16). Catalysed by glutamine---fructose-6-phosphate transaminase (isomerizing): GFPT2 (110482706), GFPT1 (110483348).
Step 2: D-Glucosamine 6-phosphate => N-Acetyl-D-glucosamine 6-phosphate. Acetyl-CoA + D-Glucosamine 6-phosphate <=> CoA + N-Acetyl-D-glucosamine 6-phosphate (R02058, EC 2.3.1.4). Catalysed by glucosamine-phosphate N-acetyltransferase: GNPNAT1 (110474765).
Step 3: N-Acetyl-D-glucosamine 6-phosphate <=> N-Acetyl-alpha-D-glucosamine 1-phosphate (R08193, EC 5.4.2.3). Catalysed by phosphoacetylglucosamine mutase: PGM3 (110479115).
Step 4: N-Acetyl-alpha-D-glucosamine 1-phosphate => UDP-N-acetyl-alpha-D-glucosamine. UTP + N-Acetyl-alpha-D-glucosamine 1-phosphate <=> Diphosphate + UDP-N-acetyl-alpha-D-glucosamine (R00416, EC 2.7.7.23). Catalysed by UDP-N-acetylglucosamine/UDP-N-acetylgalactosamine diphosphorylase: UAP1L1 (110472181), UAP1 (110478944).

[UDP-Glc biosynthesis, Glc => UDP-Glc (module M00549, complete in this genome)]
Step 1: alpha-D-Glucose => alpha-D-Glucose 6-phosphate. ATP + alpha-D-Glucose <=> ADP + alpha-D-Glucose 6-phosphate (R01786, EC 2.7.1.1, 2.7.1.2). Catalysed by hexokinase: 110469886, 110469887, HK3 (110470819), 110478627; glucokinase: GCK (110478293).
Step 2: alpha-D-Glucose 6-phosphate => D-Glucose 1-phosphate. D-Glucose 1-phosphate <=> alpha-D-Glucose 6-phosphate (R00959, EC 5.4.2.2). Catalysed by phosphoglucomutase: PGM1 (110474479); phosphoglucomutase / phosphopentomutase: PGM2 (110471999).
Step 3: D-Glucose 1-phosphate => UDP-glucose. UTP + D-Glucose 1-phosphate <=> Diphosphate + UDP-glucose (R00289, EC 2.7.7.9). Catalysed by UTP--glucose-1-phosphate uridylyltransferase: UGP2 (110484876).

[GDP-Man biosynthesis, Man => GDP-Man (module M01015, complete in this genome)]
Step 1: D-Mannose => D-Mannose 6-phosphate. ATP + D-Mannose <=> ADP + D-Mannose 6-phosphate (R01326, EC 2.7.1.1). Catalysed by hexokinase: 110469886, 110469887, HK3, 110478627.
Step 2: D-Mannose 6-phosphate <=> D-Mannose 1-phosphate (R01818, EC 5.4.2.8). Catalysed by phosphomannomutase: PMM2 (110475645), PMM1 (110483114).
Step 3: D-Mannose 1-phosphate => GDP-mannose. GTP + D-Mannose 1-phosphate <=> Diphosphate + GDP-mannose (R00885, EC 2.7.7.13). Catalysed by mannose-1-phosphate guanylyltransferase: GMPPA (110468410), GMPPB (110469936).

[UDP-Gal biosynthesis, Gal => UDP-Gal (module M00554, complete in this genome)]
Step 1: alpha-D-Galactose => alpha-D-Galactose 1-phosphate. ATP + alpha-D-Galactose <=> ADP + alpha-D-Galactose 1-phosphate (R01092, EC 2.7.1.6). Catalysed by galactokinase: GALK1 (110476565).
Step 2: alpha-D-Galactose 1-phosphate => UDP-alpha-D-galactose. UDP-glucose + alpha-D-Galactose 1-phosphate <=> D-Glucose 1-phosphate + UDP-alpha-D-galactose (R00955, EC 2.7.7.12). Catalysed by UDPglucose--hexose-1-phosphate uridylyltransferase: GALT (110484145).

[GDP-L-Fuc biosynthesis, GDP-Man => GDP-L-Fuc (module M01016, complete in this genome)]
Step 1: GDP-mannose => GDP-4-dehydro-6-deoxy-D-mannose. GDP-mannose <=> GDP-4-dehydro-6-deoxy-D-mannose + H2O (R00888, EC 4.2.1.47). Catalysed by GDPmannose 4,6-dehydratase: GMDS (110470713).
Step 2: GDP-4-dehydro-6-deoxy-D-mannose => GDP-L-fucose. GDP-L-fucose + NADP+ <=> GDP-4-dehydro-6-deoxy-D-mannose + NADPH + H+ (R05692, EC 1.1.1.271). Catalysed by GDP-L-fucose synthase: GFUS (110480279).

[GDP-L-Fuc biosynthesis, L-Fuc => GDP-L-Fuc (module M01001, complete in this genome)]
Step 1: L-Fucose => L-Fucose 1-phosphate. ATP + L-Fucose <=> ADP + L-Fucose 1-phosphate (R03161, EC 2.7.1.52). Catalysed by fucokinase: FCSK (110476215).
Step 2: L-Fucose 1-phosphate => GDP-L-fucose. GTP + L-Fucose 1-phosphate <=> Diphosphate + GDP-L-fucose (R01951, EC 2.7.7.30). Catalysed by fucose-1-phosphate guanylyltransferase: FPGT (110477126).

[UDP-Xyl/L-Ara biosynthesis, UDP-Glc => UDP-Xyl => UDP-L-Ala (module M00997, partly present)]
Step 1: UDP-glucose => UDP-glucuronate. UDP-glucose + H2O + 2 NAD+ <=> UDP-glucuronate + 2 NADH + 2 H+ (R00286, EC 1.1.1.22). Catalysed by UDPglucose 6-dehydrogenase: UGDH (110472008).
Step 2: UDP-glucuronate => UDP-D-xylose. UDP-glucuronate <=> UDP-D-xylose + CO2 (R01384, EC 4.1.1.35). Catalysed by UDP-glucuronate decarboxylase: UXS1 (110474582).
Step 3: UDP-D-xylose <=> UDP-L-arabinose. Reaction R01473. No gene is listed for this step.

[Further reactions]
* dTDP-glucose => dTDP-4-oxo-6-deoxy-D-glucose. dTDP-glucose <=> dTDP-4-oxo-6-deoxy-D-glucose + H2O (R06513, EC 4.2.1.46). Catalysed by dTDP-glucose 4,6-dehydratase: TGDS (110470580).
* D-Fructose 6-phosphate <=> D-Mannose 6-phosphate. D-Mannose 6-phosphate <=> D-Fructose 6-phosphate (R00772, EC 5.3.1.8). Catalysed by mannose-6-phosphate isomerase: MPI (110479749).
* N-Acetyl-alpha-D-galactosamine 1-phosphate => UDP-N-acetyl-D-galactosamine. UTP + N-Acetyl-alpha-D-galactosamine 1-phosphate <=> Diphosphate + UDP-N-acetyl-D-galactosamine (R10183, EC 2.7.7.83). Catalysed by UDP-N-acetylglucosamine/UDP-N-acetylgalactosamine diphosphorylase: UAP1L1, UAP1.
* D-Mannose 6-phosphate => 3-Deoxy-D-glycero-D-galacto-non-2-ulopyranosonate 9-phosphate. Phosphoenolpyruvate + D-Mannose 6-phosphate + H2O <=> 3-Deoxy-D-glycero-D-galacto-non-2-ulopyranosonate 9-phosphate + Orthophosphate (R11439, EC 2.5.1.132). Catalysed by sialic acid synthase: NANS.
* 3-Deoxy-D-glycero-D-galacto-non-2-ulopyranosonate => CMP-3-deoxy-D-glycero-D-galacto-non-2-ulopyranosonate. CTP + 3-Deoxy-D-glycero-D-galacto-non-2-ulopyranosonate <=> Diphosphate + CMP-3-deoxy-D-glycero-D-galacto-non-2-ulopyranosonate (R11441, EC 2.7.7.92). Catalysed by N-acylneuraminate/3-deoxy-D-glycero-D-galacto-nononate cytidylyltransferase: CMAS.
* myo-Inositol => D-Glucuronate. myo-Inositol + Oxygen <=> D-Glucuronate + H2O (R01184, EC 1.13.99.1). Catalysed by inositol oxygenase: MIOX (110479249).
* N-Acetyl-D-glucosamine => N-Acetyl-D-glucosamine 6-phosphate. ATP + N-Acetyl-D-glucosamine <=> ADP + N-Acetyl-D-glucosamine 6-phosphate (R01201, EC 2.7.1.59). Catalysed by N-acetylglucosamine kinase: NAGK (110468722).
* UDP-glucose <=> UDP-alpha-D-galactose (R00291, EC 5.1.3.2). Catalysed by UDP-glucose 4-epimerase: GALE (110475328).
* alpha-D-Glucose 6-phosphate <=> D-Fructose 6-phosphate (R13199, EC 5.3.1.9). Catalysed by glucose-6-phosphate isomerase: GPI (110473825).
* D-Fructose => D-Fructose 6-phosphate. ATP + D-Fructose <=> ADP + D-Fructose 6-phosphate (R00760, EC 2.7.1.1). Catalysed by hexokinase: 110469886, 110469887, HK3, 110478627.
* D-Glucosamine => D-Glucosamine 6-phosphate. ATP + D-Glucosamine <=> ADP + D-Glucosamine 6-phosphate (R01961, EC 2.7.1.1). Catalysed by hexokinase: 110469886, 110469887, HK3, 110478627.
* N-Acetyl-D-galactosamine => N-Acetyl-alpha-D-galactosamine 1-phosphate. N-Acetyl-D-galactosamine + ATP <=> N-Acetyl-alpha-D-galactosamine 1-phosphate + ADP (R08967, EC 2.7.1.157). Catalysed by N-acetylgalactosamine kinase: GALK2 (110474248).

[Modules complete in this genome]
* UDP-Glc biosynthesis, Glc => UDP-Glc (M00549)
* UDP-Gal biosynthesis, Gal => UDP-Gal (M00554)
* UDP-GlcNAc biosynthesis, eukaryotes, Fru-6P => UDP-GlcNAc (M00892)
* CMP-Neu5Ac/Neu5Gc biosynthesis, animals, UDP-GlcNAc => CMP-Neu5Ac => CMP-Neu5Gc (M00955)
* GDP-L-Fuc biosynthesis, GDP-Man => GDP-L-Fuc (M01016)
* UDP-GlcNAc biosynthesis, GlcNAc => UDP-GlcNAc (M01003)
* GDP-Man biosynthesis, Man => GDP-Man (M01015)
* GDP-L-Fuc biosynthesis, L-Fuc => GDP-L-Fuc (M01001)
* GDP-Man biosynthesis, Fru-6P => GDP-Man (M01000)
